# Nitrogen metabolism - Pseudomonas paraeruginosa
KEGG pathway ppaa00910
Organism: Pseudomonas paraeruginosa (Prokaryotes > Bacteria > other Gammaproteobacteria > Pseudomonas)
The steps and any description are KEGG's general ones. This genome's genes are matched to them by orthology.
Only part of this genome's gene assignments is listed here.
Class: Metabolism > Energy metabolism

The biological process of the nitrogen cycle is a complex interplay among different microorganisms catalyzing different reactions, where nitrogen is found in various oxidation states ranging from +5 in nitrate to -3 in ammonia. The core nitrogen cycle involves four reduction pathways and two oxidation pathways. Nitrogen fixation is the process of reducing atmospheric molecular nitrogen to ammonia, a biologically useful reduced form incorporated into amino acids and other vital compounds. The ability of fixing atmospheric nitrogen by the nitrogenase enzyme complex is present in restricted prokaryotes (diazotrophs). The other reduction pathways are assimilatory nitrate reduction and dissimilatory nitrate reduction both for conversion to ammonia, and denitrification. Denitrification is a respiration in which nitrate or nitrite is reduced as a terminal electron acceptor under low oxygen or anoxic conditions, producing gaseous nitrogen compounds (N2, NO and N2O) to the atmosphere. The two oxidation pathways are nitrification and anaerobic ammonium oxidation (anammox). Nitrification is the oxidation of ammonia (NH3) with oxygen into nitrite followed by the oxidation of nitrite into nitrate. The first step is performed by ammonia-oxidizing microorganisms (e.g., Nitrosomonas and Nitrosococcus) and the second step by nitrite-oxidizing microorganisms (e.g., Nitrobacter). Anammox is a biochemical process of oxidizing ammonium (NH4+) into dinitrogen gas (N2) using nitrite as an electron acceptor. It occurs in the anammoxosome, a membrane bound compartment inside the cytoplasm, of anammox bacteria (e.g., Planctomycetes).

## Denitrification, nitrate => nitrogen (module M00529, complete in this genome)
Step 1: Nitrate <=> Nitrite. Nitrite + Acceptor + H2O <=> Nitrate + Reduced acceptor (R00798, EC 1.7.99.-). Catalysed by nitrate reductase / nitrite oxidoreductase, beta subunit: narH (B7D75_05385); nitrate reductase gamma subunit: narI (B7D75_05395); nitrate reductase (cytochrome), electron transfer subunit: B7D75_19245.
Step 2: Nitrite => Nitric oxide. Nitric oxide + H2O + Ferricytochrome c <=> Nitrite + Ferrocytochrome c + H+ (R00783, EC 1.7.2.1). Catalysed by nitrite reductase (NO-forming) / hydroxylamine reductase: B7D75_02605. Alternatively: Nitric oxide + H2O + Oxidized azurin <=> Nitrite + Reduced azurin + H+ (R00785, EC 1.7.2.1). Catalysed by nitrite reductase (NO-forming) / hydroxylamine reductase: B7D75_02605.
Step 3: Nitric oxide => Nitrous oxide. 2 Nitric oxide + 2 Ferrocytochrome c + 2 H+ <=> Nitrous oxide + 2 Ferricytochrome c + H2O (R00294, EC 1.7.2.5). Catalysed by nitric oxide reductase subunit C: B7D75_02625.
Step 4: Nitrous oxide => Nitrogen. Reaction R02804.

## Assimilatory nitrate reduction, nitrate => ammonia (module M00531, complete in this genome)
Step 1: Nitrate <=> Nitrite. Reaction R00798 (narH, narI, B7D75_19245), as in step 1 of module M00529.
Step 2: Nitrite => Ammonia. Ammonia + 3 NAD+ + 2 H2O <=> Nitrite + 3 NADH + 3 H+ (R00787, EC 1.7.1.4). Catalysed by nitrite reductase [NAD(P)H] small subunit: nirD (B7D75_16145); nitrite reductase [NAD(P)H] large subunit: B7D75_16140. Alternatively: Ammonia + 3 NADP+ + 2 H2O <=> Nitrite + 3 NADPH + 3 H+ (R00789, EC 1.7.1.4). Catalysed by nitrite reductase [NAD(P)H] small subunit: nirD; nitrite reductase [NAD(P)H] large subunit: B7D75_16140.

## Further reactions
  Nitrate => Nitrite. Nitrate + Hydroquinone <=> Nitrite + Quinone + H2O (R09497, EC 1.7.5.1). Catalysed by nitrate reductase / nitrite oxidoreductase, beta subunit: narH; nitrate reductase gamma subunit: narI.
  Carbamoyl phosphate => Carbamate. ATP + Carbamate <=> ADP + Carbamoyl phosphate (R01395, EC 2.7.2.2). Catalysed by carbamate kinase: arcC (B7D75_26820).
  Ammonia => L-Glutamine. ATP + L-Glutamate + Ammonia <=> ADP + Orthophosphate + L-Glutamine (R00253, EC 6.3.1.2). Catalysed by glutamine synthetase: B7D75_01450, B7D75_14770, B7D75_17060, B7D75_28705.
  L-Glutamate <=> Ammonia. L-Glutamate + NADP+ + H2O <=> 2-Oxoglutarate + Ammonia + NADPH + H+ (R00248, EC 1.4.1.13). Catalysed by glutamate synthase (NADPH) small chain: B7D75_26130.
  L-Glutamine => L-Glutamate. 2 L-Glutamate + NADP+ <=> L-Glutamine + 2-Oxoglutarate + NADPH + H+ (R00114, EC 1.4.1.13). Catalysed by glutamate synthase (NADPH) small chain: B7D75_26130.
  HCO3- + Cyanate => Carbamate. Cyanate + H+ + HCO3- <=> CO2 + Carbamate (R03546, EC 4.2.1.104). Catalysed by cyanate lyase: cynS (B7D75_14715).
  Hydroxylamine => Ammonia. Ammonia + NAD+ + H2O <=> Hydroxylamine + NADH + H+ (R00143, EC 1.7.99.1). Catalysed by nitrite reductase (NO-forming) / hydroxylamine reductase: B7D75_02605.
  Nitrile => Ammonia. Nitrile + 2 H2O <=> Carboxylate + Ammonia (R00540, EC 3.5.5.1). Catalysed by nitrilase: B7D75_13895.

## Modules complete in this genome
  Denitrification, nitrate => nitrogen (M00529)
  Assimilatory nitrate reduction, nitrate => ammonia (M00531)
